2702.468 (emmamglass/bacterialvaginosis_interactions): Pentose phosphate pathway
Organism: Gardnerella vaginalis
13 reactions and 16 genes.
The model file names no subsystems; reactions are grouped by the subsystem or pathway that their identifiers have in BiGG, VMH, KEGG or MetaCyc, so a group may be only a fragment of its pathway.
Gene identifiers with a prefix, such as phau:PH4a_17015, appear to be sequence matches in KEGG and can belong to other species.

- ATP + D-Ribose <-> ADP + H+ + ribose-5-phosphate in the cytosol. Ribokinase (EC 2.7.1.15), encoded by phau:PH4a_17015 or gvg:HMPREF0421_20202.
- ribose-5-phosphate <-> D-Ribulose5-phosphate in the cytosol. 5-phosphoribose isomerase (EC 5.3.1.6), encoded by gva:HMPREF0424_0296.
- 6-Phospho-D-gluconate + NADP <-> CO2 + NADPH + D-Ribulose5-phosphate in the cytosol. Phosphogluconate Dehydrogenase (Decarboxylating) (EC 1.1.1.351, 1.1.1.44), encoded by gva:HMPREF0424_0180 or snu:SPNA45_01674.
- D-Ribulose5-phosphate <-> D-Xylulose5-phosphate in the cytosol. Erythrose-4-Phosphate Epimerase (EC 5.1.3.1), encoded by gva:HMPREF0424_0803.
- D-Xylulose5-phosphate + Phosphate -> H2O + Glyceraldehyde3-phosphate + Acetylphosphate in the cytosol. D-Xylulose 5-Phosphate D-Glyceraldehyde-3-Phosphate-Lyase (Adding Phosphate; Acetyl-Phosphate-Forming) (EC 4.1.2.22, 4.1.2.9), encoded by gvg:HMPREF0421_20576.
- D-Xylulose5-phosphate + alpha-D-Ribose 5-phosphate <-> Sedoheptulose7-phosphate + Glyceraldehyde3-phosphate in the cytosol. Transketolase (EC 2.2.1.1), encoded by apv:Apar_0129 or gva:HMPREF0424_0902.
- D-Xylulose5-phosphate + D-Erythrose4-phosphate <-> Glyceraldehyde3-phosphate + 6-O-phosphonato-beta-D-fructofuranose in the cytosol. D-Fructose 6-phosphate:D-glyceraldehyde-3-phosphate glycolaldehyde transferase (EC 2.2.1.1), encoded by apv:Apar_0129 or gva:HMPREF0424_0902.
- Glyceraldehyde3-phosphate + Sedoheptulose7-phosphate <-> D-fructose-6-phosphate + D-Erythrose4-phosphate in the cytosol. Transaldolase (EC 2.2.1.2), encoded by gvg:HMPREF0421_20790.
- ATP + ribose-5-phosphate <-> AMP + H+ + PRPP in the cytosol. 5-phosphoribose pyrophosphorylase (EC 2.7.6.1), encoded by gva:HMPREF0424_1015 or gva:HMPREF0424_1175.
- deoxyribose-5-phosphate + ADP + H+ <-> Thyminose + ATP in the cytosol. Deoxyribokinase (EC 2.7.1.15), encoded by phau:PH4a_17015 or gvg:HMPREF0421_20202.
- beta-D-Glucose 6-phosphate + NADP <-> 6-phospho-D-glucono-1-5-lactone + NADPH + H+ in the cytosol. 6-phosphoglucose dehydrogenase (EC 1.1.1.49), encoded by gva:HMPREF0424_0185.
- H2O + 6-phospho-D-glucono-1-5-lactone <-> H+ + 6-Phospho-D-gluconate in the cytosol. 6-Phosphogluconolactonase (EC 3.1.1.31), encoded by gva:HMPREF0424_0183.
- Ribose 1-phosphate <-> alpha-D-Ribose 5-phosphate in the cytosol. Phosphoglucomutase (EC 5.4.2.2, 5.4.2.7), encoded by gva:HMPREF0424_0298 or salx:SALLE_v1c03860.

Genes: gva:HMPREF0424_0296, gva:HMPREF0424_0180, snu:SPNA45_01674, phau:PH4a_17015, gvg:HMPREF0421_20202, gva:HMPREF0424_0185, gva:HMPREF0424_0298, salx:SALLE_v1c03860, gva:HMPREF0424_1015, gva:HMPREF0424_1175, gva:HMPREF0424_0183, gvg:HMPREF0421_20576, apv:Apar_0129, gva:HMPREF0424_0902, gva:HMPREF0424_0803, gvg:HMPREF0421_20790